One subsystem of Model Exported from COBRA Toolbox (emilpaulitz/PCM), a genome-scale metabolic model of an organism or community that the file does not name: 55 reactions and 16 genes.

- (2S)-2-[5-amino-1-(5-O-phosphonato-beta-D-ribosyl)imidazole-4-carboxamido]succinate -> 5-amino-1-(5-phospho-D-ribosyl)imidazole-4-carboxamide + Fumarate in the chloroplast. 1-(5'-phosphoribosyl)-5-amino-4-(N-succinocarboxamide)-imidazole AMP-lyase (EC 4.3.2.2), encoded by ATZin9_1G41110.
- (2S)-2-[5-amino-1-(5-O-phosphonato-beta-D-ribosyl)imidazole-4-carboxamido]succinate -> 5-amino-1-(5-phospho-D-ribosyl)imidazole-4-carboxamide + Fumarate in the chloroplast. 1-(5'-phosphoribosyl)-5-amino-4-(N-succinocarboxamide)-imidazole AMP-lyase (EC 4.3.2.2), encoded by ATZin9_4G26350.
- Aspartate + Inosine 5-Monophosphate + Guanosine triphosphate -> Orthophosphate + 2 H+, proton + adenylo-succinate + Guanosine diphosphate in the chloroplast. IMP_L-Aspartate ligase (EC 6.3.4.4), encoded by ATZin9_3G52730. KEGG R01135.
- Adenosine 5-monophosphate + H2O, water + H+, proton -> Inosine 5-Monophosphate + Ammonia in the chloroplast. AMP aminohydrolase, no gene assigned. Evidence and GPR from Uniprot or BRENDA
- H2O, water + Inosine 5-Monophosphate -> 5-Formamidoimidazole-4-carboxamide ribotide in the chloroplast. IMP 1,2-hydrolase (decyclizing) (EC 3.5.4.10), encoded by ATZin9_2G35270.
- 5-Formamidoimidazole-4-carboxamide ribotide -> H2O, water + Inosine 5-Monophosphate in the chloroplast. IMP 1,2-hydrolase (decyclizing) (reversible) (EC 3.5.4.10), encoded by ATZin9_2G35270.
- H2O, water + Adenosine 5-triphosphate -> Adenosine 5-monophosphate + Diphosphate, Pyrophosphate + H+, proton in the chloroplast. ATP pyrophosphohydrolase, no gene assigned.
- Adenosine 5-monophosphate + Adenosine 5-triphosphate -> 2 Adenosine 5-diphosphate in the chloroplast. ATP:AMP phosphotransferase (EC 2.7.4.3), encoded by ATZin9_5G35300.
- 2 Adenosine 5-diphosphate -> Adenosine 5-monophosphate + Adenosine 5-triphosphate in the chloroplast. ATP:AMP phosphotransferase (reversible) (EC 2.7.4.3), encoded by ATZin9_5G35300.
- Adenosine 5-triphosphate + Guanosine diphosphate -> Adenosine 5-diphosphate + Guanosine triphosphate in the chloroplast. ATP:GDP phosphotransferase (EC 2.7.4.6), encoded by ATZin9_5G61400.
- Adenosine 5-diphosphate + Nucleoside triphosphate -> Adenosine 5-triphosphate + H+, proton + NDP in the chloroplast. ATP:nucleoside-diphosphate phosphotransferase (reversible) (EC 2.7.4.6), encoded by ATZin9_5G61400.
- Adenosine 5-triphosphate + H+, proton + NDP -> Adenosine 5-diphosphate + Nucleoside triphosphate in the chloroplast. ATP:nucleoside-diphosphate phosphotransferase (EC 2.7.4.6), encoded by ATZin9_5G61400.
- Adenosine 5-diphosphate + 2 H+, proton + Guanosine diphosphate -> Adenosine 5-triphosphate + GMP in the chloroplast. ATP:GMP phosphotransferase (reversible), no gene assigned. Imported from aragem model, gpr from Uniprot
- Adenosine 5-triphosphate + GMP -> Adenosine 5-diphosphate + 2 H+, proton + Guanosine diphosphate in the chloroplast. ATP:GMP phosphotransferase, no gene assigned. Imported from aragem model, gpr from Uniprot
- Adenosine 5-diphosphate + ITP -> Adenosine 5-triphosphate + H+, proton + IDP in the chloroplast. ATP:IDP phosphotransferase (reversible) (EC 2.7.4.6), encoded by ATZin9_5G61400.
- Adenosine 5-triphosphate + Guanosine triphosphate -> Adenosine 5-monophosphate + Guanosine 3'-diphosphate 5'-triphosphate in the chloroplast. ATP:GTP 3'-diphosphotransferase, encoded by ATZin9_1G49050. Imported from aragem model, gpr from Uniprot
- Adenosine 5-triphosphate + Guanosine triphosphate -> Adenosine 5-monophosphate + Guanosine 3'-diphosphate 5'-triphosphate in the chloroplast. ATP:GTP 3'-diphosphotransferase, encoded by ATZin9_3G23060. Imported from aragem model, gpr from Uniprot
- Adenosine 5-triphosphate + 3 H+, proton + Adenosine 5-phosphosulfate -> Adenosine 5-diphosphate + 3'-Phosphoadenylyl sulfate in the chloroplast. ATP:adenylylsulfate 3'-phosphotransferase, encoded by ATZin9_2G16850. Imported from aragem model, gpr from Uniprot
- Adenosine 5-diphosphate + dADP -> Adenosine 5-triphosphate + dAMP in the chloroplast. ATP:dAMP phosphotransferase (reversible), encoded by ATZin9_5G35300.
- Adenosine 5-triphosphate + H+, proton + IDP -> Adenosine 5-diphosphate + ITP in the chloroplast. ATP:IDP phosphotransferase (EC 2.7.4.6), encoded by ATZin9_5G61400.
- Adenosine 5-diphosphate + dITP -> Adenosine 5-triphosphate + H+, proton + dIDP in the chloroplast. ATP:dIDP phosphotransferase (reversible), encoded by ATZin9_5G61400.
- Adenosine 5-triphosphate + dADP -> Adenosine 5-diphosphate + dATP in the chloroplast. ATP:dADP phosphotransferase (EC 2.7.4.6), encoded by ATZin9_5G61400.
- Adenosine 5-triphosphate + H+, proton + Guanosine -> Adenosine 5-diphosphate + GMP in the chloroplast. ATP:guanosine 5'-phosphotransferase, no gene assigned. Evidence and GPR from Uniprot or BRENDA
- Adenosine 5-triphosphate + Xanthosine 5'-phosphate + Ammonia -> Adenosine 5-monophosphate + Diphosphate, Pyrophosphate + 2 H+, proton + GMP in the chloroplast. xanthosine-5'-phosphate:ammonia ligase (AMP-forming), no gene assigned. Evidence and GPR from Uniprot or BRENDA
- Diphosphate, Pyrophosphate + Glutamate + 5-phospho-beta-D-ribosylaminium -> H2O, water + Glutamine + 5-Phosphoribosyl 1-pyrophosphate in the chloroplast. 5-phosphoribosylamine:diphosphate phospho-alpha-D-ribosyltransferase (glutamate-amidating) (EC 2.4.2.14), encoded by ATZin9_2G17970.
- H2O, water + 2 H+, proton + (S)-Ureidoglycolate -> Glyoxylate + CO2, carbon dioxide + 2 Ammonia in the chloroplast. (S)-ureidoglycolate amidohydrolase (decarboxylating), no gene assigned. Evidence and GPR from Uniprot or BRENDA
- 5-Aminoimidazole ribonucleotide + CO2, carbon dioxide -> H+, proton + 5-amino-1-(5-phosphonato-D-ribosyl)imidazolium-4-carboxylate in the chloroplast. 1-(5-phospho-D-ribosyl)-5-amino-4-imidazolecarboxylate carboxy-lyase (reversible) (EC 4.1.1.21), encoded by ATZin9_2G37790.
- 2 H+, proton + D-Ribose 5-phosphate -> alpha-D-Ribose 1-phosphate in the chloroplast. D-Ribose 1,5-phosphomutase (reversible), encoded by ATZin9_5G50290.
- alpha-D-Ribose 1-phosphate -> 2 H+, proton + D-Ribose 5-phosphate in the chloroplast. D-Ribose 1,5-phosphomutase, encoded by ATZin9_5G50290.
- H2O, water + H+, proton + Inosine 5-Monophosphate + NAD+ -> NADH + Xanthosine 5'-phosphate in the chloroplast. IMP:NAD+ oxidoreductase, no gene assigned. Evidence and GPR from Uniprot or BRENDA
- NADH + Xanthosine 5'-phosphate -> H2O, water + H+, proton + Inosine 5-Monophosphate + NAD+ in the chloroplast. IMP:NAD+ oxidoreductase (reversible), no gene assigned. Evidence and GPR from Uniprot or BRENDA
- H2O, water + ADP-ribose -> Adenosine 5-monophosphate + 4 H+, proton + D-Ribose 5-phosphate in the chloroplast. ADP-ribose ribophosphohydrolase, encoded by ATZin9_2G42140. Imported from aragem model, gpr from Uniprot
- H2O, water + H+, proton + Adenosine -> Inosine + Ammonia in the chloroplast. adenosine aminohydrolase, no gene assigned. Evidence and GPR from Uniprot or BRENDA
- H2O, water + Inosine -> Hypoxanthine + D-Ribose in the chloroplast. inosine ribohydrolase, no gene assigned. Evidence and GPR from Uniprot or BRENDA
- Orthophosphate + 2 H+, proton + Inosine -> Hypoxanthine + alpha-D-Ribose 1-phosphate in the chloroplast. inosine:phosphate alpha-D-ribosyltransferase, no gene assigned. Evidence and GPR from Uniprot or BRENDA
- Adenine + alpha-D-Ribose 1-phosphate -> Orthophosphate + 2 H+, proton + Adenosine in the chloroplast. adenosine:phosphate alpha-D-ribosyltransferase (reversible), no gene assigned. Evidence and GPR from Uniprot or BRENDA
- Orthophosphate + 2 H+, proton + Adenosine -> Adenine + alpha-D-Ribose 1-phosphate in the chloroplast. adenosine:phosphate alpha-D-ribosyltransferase, no gene assigned. Evidence and GPR from Uniprot or BRENDA
- Adenosine 5-triphosphate + H+, proton + dGDP -> Adenosine 5-diphosphate + dGTP in the chloroplast. ATP:dGDP phosphotransferase, encoded by ATZin9_5G61400.
- Orthophosphate + 2 H+, proton + Guanosine -> Guanine + alpha-D-Ribose 1-phosphate in the chloroplast. guanosine:phosphate alpha-D-ribosyltransferase, no gene assigned. Evidence and GPR from Uniprot or BRENDA
- H2O, water + H+, proton + Allantoate -> (S)-Ureidoglycine + CO2, carbon dioxide + Ammonia in the chloroplast. allantoate amidinohydrolase (decarboxylating), no gene assigned. Evidence and GPR from Uniprot or BRENDA
- H2O, water + H+, proton + (S)-Ureidoglycine -> (S)-Ureidoglycolate + Ammonia in the chloroplast. ureidoglycine aminohydrolase;, no gene assigned. Evidence and GPR from Uniprot or BRENDA
- Adenosine 5-triphosphate + H+, proton + dIDP -> Adenosine 5-diphosphate + dITP in the chloroplast. ATP:dIDP phosphotransferase, encoded by ATZin9_5G61400.
- H+, proton + 5-amino-1-(5-phosphonato-D-ribosyl)imidazolium-4-carboxylate -> 5-Aminoimidazole ribonucleotide + CO2, carbon dioxide in the chloroplast. 1-(5-phospho-D-ribosyl)-5-amino-4-imidazolecarboxylate carboxy-lyase (EC 4.1.1.21), encoded by ATZin9_2G37790.
- H2O, water + ADP-ribose -> Adenosine 5-monophosphate + 4 H+, proton + D-Ribose 5-phosphate in the chloroplast. ADP-ribose ribophosphohydrolase, encoded by ATZin9_4G19710. Imported from aragem model, gpr from Uniprot
- H2O, water + Glutamine + 5-Phosphoribosyl 1-pyrophosphate -> Diphosphate, Pyrophosphate + Glutamate + 5-phospho-beta-D-ribosylaminium in the chloroplast. 5-phosphoribosylamine:diphosphate phospho-alpha-D-ribosyltransferase (glutamate-amidating) (reversible) (EC 2.4.2.14), encoded by ATZin9_2G17970.
- Diphosphate, Pyrophosphate + Glutamate + 5-phospho-beta-D-ribosylaminium -> H2O, water + Glutamine + 5-Phosphoribosyl 1-pyrophosphate in the chloroplast. 5-phosphoribosylamine:diphosphate phospho-alpha-D-ribosyltransferase (glutamate-amidating) (EC 2.4.2.14), encoded by ATZin9_4G42160.
- H2O, water + Glutamine + 5-Phosphoribosyl 1-pyrophosphate -> Diphosphate, Pyrophosphate + Glutamate + 5-phospho-beta-D-ribosylaminium in the chloroplast. 5-phosphoribosylamine:diphosphate phospho-alpha-D-ribosyltransferase (glutamate-amidating) (reversible) (EC 2.4.2.14), encoded by ATZin9_4G42160.
- Diphosphate, Pyrophosphate + Glutamate + 5-phospho-beta-D-ribosylaminium -> H2O, water + Glutamine + 5-Phosphoribosyl 1-pyrophosphate in the chloroplast. 5-phosphoribosylamine:diphosphate phospho-alpha-D-ribosyltransferase (glutamate-amidating) (EC 2.4.2.14), encoded by ATZin9_4G46140.
- H2O, water + Glutamine + 5-Phosphoribosyl 1-pyrophosphate -> Diphosphate, Pyrophosphate + Glutamate + 5-phospho-beta-D-ribosylaminium in the chloroplast. 5-phosphoribosylamine:diphosphate phospho-alpha-D-ribosyltransferase (glutamate-amidating) (reversible) (EC 2.4.2.14), encoded by ATZin9_4G46140.
- H2O, water + ADP-ribose -> Adenosine 5-monophosphate + 2 H+, proton + alpha-D-Ribose 1-phosphate in the chloroplast. rxn01375, encoded by ATZin9_4G19710. Imported from aragem model, gpr from Uniprot
- H2O, water + Allantoate -> Urea + (S)-Ureidoglycolate in the chloroplast. allantoate amidinohydrolase, no gene assigned. Evidence and GPR from Uniprot or BRENDA
- H2O, water + (S)-Allantoin -> Allantoate in the chloroplast. (S)-allantoin amidohydrolase, no gene assigned. Evidence and GPR from Uniprot or BRENDA
- Adenosine 5-triphosphate + dAMP -> Adenosine 5-diphosphate + dADP in the chloroplast. ATP:dAMP phosphotransferase, encoded by ATZin9_5G35300.
- adenylo-succinate -> Adenosine 5-monophosphate + Fumarate in the chloroplast. N6-(1,2-dicarboxyethyl)AMP AMP-lyase (fumarate-forming) (EC 4.3.2.2), encoded by ATZin9_1G41110.
- adenylo-succinate -> Adenosine 5-monophosphate + Fumarate in the chloroplast. N6-(1,2-dicarboxyethyl)AMP AMP-lyase (fumarate-forming) (EC 4.3.2.2), encoded by ATZin9_4G26350.

Genes: ATZin9_3G52730, ATZin9_5G35300, ATZin9_5G61400, ATZin9_1G49050, ATZin9_3G23060, ATZin9_2G16850, ATZin9_2G42140, ATZin9_4G19710, ATZin9_5G50290, ATZin9_2G17970, ATZin9_4G42160, ATZin9_4G46140, ATZin9_1G41110, ATZin9_4G26350, ATZin9_2G35270, ATZin9_2G37790

Subsystem: Purine metabolism